Beta-alanine metabolism in Salmonella enterica subsp enterica serovar Agona str 35 H 08
Subsystem of AGORA2 Salmonella enterica subsp enterica serovar Agona str 35 H 08, a genome-scale metabolic model of Salmonella enterica subsp enterica serovar Agona str 35 H 08, version 2.01. It holds 8 reactions and 18 genes.

reaction | equation | compartment | EC | gene rule | PMID
Aminobutyraldehyde Dehydrogenase | 4-Aminobutanal + H2O + NAD+ -> 4-Aminobutanoate + 2 H+ + NADH | cytosol | 1.2.1.-, 1.2.1.19, 1.2.1.3 | (WP_000183988.1 or SA35_RS09010 or WP_000985847.1 or WP_001075642.1 or WP_000153505.1 or WP_001097674.1) or SA35_RS23535 or (WP_001289141.1 or WP_000799940.1 or SA35_RS14950) | -
4-Aminobutyraldehyde:nad[c]+ oxidoreductase | 4-Aminobutanal + H2O + NADP+ <-> 4-Aminobutanoate + 2 H+ + NADPH | cytosol | 1.2.1.3 | WP_001097674.1 or WP_000153505.1 or WP_001075642.1 or WP_000985847.1 or SA35_RS09010 or WP_000183988.1 | -
Aspartate 1-Decarboxylase | L-aspartate + H+ -> beta-alanine + CO2 | cytosol | 4.1.1.11, 4.1.1.15 | 1265669.3.4435.peg | -
beta-Alanyl-N(pai)-methyl-L-histidine hydrolase | Anserine + H2O <-> 3-Methylhistidine + beta-alanine | cytosol | - | WP_000444529.1 | -
N-(D-1-carboxyethyl)-beta-alanine:NAD+ oxidoreductase(beta-alanine-forming) | beta-Alanopine + H2O + NAD+ <-> beta-alanine + H+ + NADH + Pyruvate | cytosol | - | WP_000624379.1 or SA35_RS09505 | -
N-Acetyl-beta-alanine amidohydrolase | H2O + N-Acetyl-beta-alanine <-> Acetate + beta-alanine | cytosol | - | SA35_RS28075 or WP_000271186.1 | -
beta-Alanyl-CoA cmmonia-lyase | beta-Alanyl-CoA <-> H+ + Ammonium + acryloyl-CoA(4-) | cytosol | - | SA35_RS22805 or WP_001230059.1 | -
Beta-Aminopropion Aldehyde:NAD+ Oxidoreductase | beta-Aminopropion aldehyde + H2O + NAD+ -> beta-alanine + 2 H+ + NADH | cytosol | - | WP_000985847.1 or WP_001075642.1 or WP_000153505.1 or WP_001097674.1 or WP_000183988.1 or SA35_RS09010 | -

Genes: WP_000183988.1, SA35_RS09010, WP_000985847.1, WP_001075642.1, WP_000153505.1, WP_001097674.1, SA35_RS23535, WP_001289141.1, WP_000799940.1, SA35_RS14950, 1265669.3.4435.peg, SA35_RS22805, WP_001230059.1, WP_000444529.1, WP_000624379.1, SA35_RS09505, SA35_RS28075, WP_000271186.1